blankName (saracardoso/Metabolic_Models): Ether lipid metabolism
Organism: Homo sapiens
8 reactions and 40 genes.

1. MAR07598, EC 3.1.3.4
   2-acyl-1-alkyl-sn-glycero-3-phosphate + H2O -> 1-alkyl-2-acylglycerol + Pi  (cytosol)
   Genes: PLPP1 or LPIN2 or PLPPR2 or PLPPR4 or PLPPR3 or LPIN3 or LPIN1 or PLPP2 or PLPP5 or PLPP3 or PLPP4

2. MAR07600, EC 2.7.8.2
   1-alkyl-2-acylglycerol + CDP-choline -> 1-radyl-2-acyl-sn-glycero-3-phosphocholine + CMP + H+  (cytosol)
   Genes: CHPT1 or CEPT1

3. MAR07615, EC 3.1.1.4
   1-radyl-2-acyl-sn-glycero-3-phosphocholine + H2O -> 1-organyl-2-lyso-sn-glycero-3-phosphocholine + H+ + fatty acid pool  (cytosol)
   Genes: PLA2G10 or PLA2G3 or PLA2G4C or PLA2G4A or PLA2G2D or PLA2G12A or PLA2G5 or PLA2G12B or PLA2G2F or PLA2G4D or PLB1 or PLA2G4F or JMJD7-PLA2G4B or PLA2G1B or PLAAT3 or PLA2G6 or PLA2G2C or PLA2G4E or PLA2G2A or PLA2G2E or PLA2G4B

4. MAR07614, EC 2.3.1.23
   1-organyl-2-lyso-sn-glycero-3-phosphocholine + acyl-CoA pool -> 1-radyl-2-acyl-sn-glycero-3-phosphocholine + CoA  (cytosol)
   Genes: LPCAT2 or LPCAT3 or LPCAT1 or LPCAT4 Closed in the default model.

5. MAR07610, EC 2.7.8.2
   1-alkyl-2-acetyl-sn-glycerol + CDP-choline <-> 2-acetyl-1-alkyl-sn-glycero-3-phosphocholine + CMP + H+  (cytosol)
   Genes: CHPT1 or CEPT1

6. fatty acyl-CoA reduction (MAR10061)
   2 H+ + 2 NADPH + acyl-CoA pool -> CoA + 2 NADP+ + Hydroxy Alkyl Chain  (peroxisome)
   Genes: FAR2 or FAR1

7. MAR07602, EC 2.3.1.23
   1-(1-alkenyl)-sn-glycero-3-phosphoethanolamine + acyl-CoA pool -> CoA + O-1-alk-1-enyl-2-acyl-sn-glycero-3-phosphoethanolamine  (cytosol)
   Genes: LPCAT2 or LPCAT3 or LPCAT1 or LPCAT4 Closed in the default model.

8. MAR07603, EC 3.1.1.4
   H2O + O-1-alk-1-enyl-2-acyl-sn-glycero-3-phosphoethanolamine -> 1-(1-alkenyl)-sn-glycero-3-phosphoethanolamine + H+ + fatty acid pool  (cytosol)
   Genes: PLA2G10 or PLA2G3 or PLA2G4C or PLA2G4A or PLA2G2D or PLA2G12A or PLA2G5 or PLA2G12B or PLA2G2F or PLA2G4D or PLB1 or PLA2G4F or JMJD7-PLA2G4B or PLA2G1B or PLAAT3 or PLA2G6 or PLA2G2C or PLA2G4E or PLA2G2A or PLA2G2E or PLA2G4B Closed in the default model.